Fatty acid elongation in an organism or community that the file does not name
Subsystem of gapfilled_cpd11461_c0 (C-CoMP-STC/GEM-mit1002), a genome-scale metabolic model of an organism or community that the file does not name. It holds 15 reactions and 11 genes.
The model file names no subsystems; reactions are grouped by the subsystem or pathway that their identifiers have in BiGG, VMH, KEGG or MetaCyc, so a group may be only a fragment of its pathway.

reaction | equation | compartment | EC | gene rule | PMID
rxn03248_c0: Hexanoyl-CoA:acetyl-CoA C-acyltransferase | Acetyl-CoA + Hexanoyl-CoA ⇌ CoA + 3-Oxooctanoyl-CoA | cytosol | 2.3.1.16 | 1682 or 554 or 1247 or 1607 | -
rxn03245_c0: (S)-Hydroxydecanoyl-CoA hydro-lyase | (S)-Hydroxydecanoyl-CoA ⇌ H2O + (2E)-Decenoyl-CoA | cytosol | 4.2.1.17, 4.2.1.74 | 1273 or 555 or 2174 or 1681 or 1248 or 2481 | -
rxn02911_c0: (S)-3-Hydroxydodecanoyl-CoA hydro-lyase | (S)-3-Hydroxydodecanoyl-CoA ⇌ H2O + (2E)-Dodecenoyl-CoA | cytosol | 4.2.1.17, 4.2.1.74 | 1273 or 555 or 2174 or 1681 or 1248 or 2481 | -
rxn03240_c0: (S)-3-Hydroxyhexadecanoyl-CoA hydro-lyase | (S)-3-Hydroxyhexadecanoyl-CoA ⇌ H2O + (2E)-Hexadecenoyl-CoA | cytosol | 4.2.1.17, 4.2.1.74 | 1273 or 555 or 2174 or 1681 or 1248 or 2481 | -
rxn02680_c0: Octanoyl-CoA:acetyl-CoA C-acyltransferase | Acetyl-CoA + Octanoyl-CoA ⇌ CoA + 3-Oxodecanoyl-CoA | cytosol | 2.3.1.16 | 1682 or 554 or 1247 or 1682 or 554 or 1247 or 1607 | -
rxn02804_c0: myristoyl-CoA:acetylCoA C-myristoyltransferase | Acetyl-CoA + Myristoyl-CoA ⇌ CoA + 3-Oxopalmitoyl-CoA | cytosol | 2.3.1.155, 2.3.1.16 | 1682 or 554 or 1247 or 1607 | -
rxn03239_c0: (S)-3-Hydroxyhexadecanoyl-CoA:NAD+ oxidoreductase | NAD + (S)-3-Hydroxyhexadecanoyl-CoA ⇌ NADH + H+ + 3-Oxopalmitoyl-CoA | cytosol | 1.1.1.211, 1.1.1.35 | - | -
rxn03247_c0: (S)-Hydroxyoctanoyl-CoA hydro-lyase | (S)-Hydroxyoctanoyl-CoA ⇌ H2O + (2E)-Octenoyl-CoA | cytosol | 4.2.1.17, 4.2.1.74 | 1273 or 555 or 2174 or 1681 or 1248 or 2481 | -
rxn03243_c0: Decanoyl-CoA:acetyl-CoA C-acyltransferase | Acetyl-CoA + Decanoyl-CoA ⇌ CoA + 3-Oxododecanoyl-CoA | cytosol | 2.3.1.16 | 1682 or 554 or 1247 or 1682 or 554 or 1247 or 1607 | -
rxn03249_c0: (S)-Hydroxyhexanoyl-CoA:NAD+ oxidoreductase | NAD + (S)-Hydroxyhexanoyl-CoA ⇌ NADH + H+ + 3-Oxohexanoyl-CoA | cytosol | 1.1.1.211, 1.1.1.35 | 1681 or 1248 or 555 | -
rxn00874_c0: butanoyl-CoA:acetyl-CoA C-butanoyltransferase | Acetyl-CoA + Butyryl-CoA ⇌ CoA + 3-Oxohexanoyl-CoA | cytosol | 2.3.1.16, 2.3.1.9 | 1682 or 554 or 1247 or 1682 or 1607 | -
rxn00943_c0: Palmitoyl-CoA hydrolase | H2O + Palmitoyl-CoA → CoA + H+ + Palmitate | cytosol | 3.1.2.2, 3.1.2.22 | 1938 | -
rxn03241_c0: (S)-3-Hydroxytetradecanoyl-CoA hydro-lyase | (S)-3-Hydroxytetradecanoyl-CoA ⇌ H2O + (2E)-Tetradecenoyl-CoA | cytosol | 4.2.1.17, 4.2.1.74 | 1273 or 555 or 2174 or 1681 or 1248 or 2481 | -
rxn03250_c0: (S)-Hydroxyhexanoyl-CoA hydro-lyase | (S)-Hydroxyhexanoyl-CoA ⇌ H2O + (2E)-Hexenoyl-CoA | cytosol | 4.2.1.-, 4.2.1.17, 4.2.1.74 | 1273 or 555 or 2174 or 1681 or 1248 or 2481 | -
rxn06510_c0: Lauroyl-CoA:acetyl-CoA C-acyltransferase | Acetyl-CoA + Lauroyl-CoA ⇌ CoA + 3-Oxotetradecanoyl-CoA | cytosol | 2.3.1.16 | 1607 or 1682 or 554 or 1247 or 1682 or 554 or 1247 | -

Genes: 1682, 554, 1247, 1607, 1273, 555, 2174, 1681, 1248, 2481, 1938